Lipopolysaccharide biosynthesis in Acinetobacter baumannii strain 470.1345
Subsystem of iCN718 strain model 470.1345, a genome-scale metabolic model of Acinetobacter baumannii strain 470.1345. It holds 13 reactions and 13 genes.

- D-Ribulose 5-phosphate <-> D-Arabinose 5-phosphate in the cytosol. Arabinose-5-phosphate isomerase (EC 5.3.1.13), encoded by ABAYE2492.
- D-Arabinose 5-phosphate + H2O + Phosphoenolpyruvate -> 3-Deoxy-D-manno-octulosonate 8-phosphate + Phosphate in the cytosol. 3-deoxy -D-manno-octulosonic -acid 8-phosphate synthase (EC 2.5.1.55), encoded by ABAYE1668.
- H2O + 3-Deoxy-D-manno-octulosonate 8-phosphate -> 3-Deoxy-D-manno-2-octulosonate + Phosphate in the cytosol. 3-deoxy-manno-octulosonate-8-phosphatase (EC 3.1.3.45), encoded by ABAYE2491.
- CTP C9H12N3O14P3 + 3-Deoxy-D-manno-2-octulosonate -> CMP-3-deoxy-D-manno-octulosonate + Diphosphate in the cytosol. 3-deoxy-manno-octulosonate cytidylyltransferase (EC 2.7.7.38), encoded by ABAYE2076.
- CMP-3-deoxy-D-manno-octulosonate + 2,3,2'3'-Tetrakis(beta-hydroxymyristoyl)-D-glucosaminyl-1,6-beta-D-glucosamine 1,4'-bisphosphate -> CMP C9H12N3O8P + H+ + KDO-lipid IV(A) in the cytosol. 3-deoxy-D-manno-octulosonic acid transferase (EC 2.4.99.12), encoded by ABAYE0175.
- CMP-3-deoxy-D-manno-octulosonate + KDO-lipid IV(A) -> CMP C9H12N3O8P + H+ + KDO(2)-lipid IV(A) in the cytosol. 3-deoxy-D-manno-octulosonic acid transferase (EC 2.4.99.13), encoded by ABAYE0175.
- Tetradecanoyl-ACP + UDP-N-acetyl-D-glucosamine -> Acyl carrier protein + UDP-3-O-(3-hydroxytetradecanoyl)-N-acetylglucosamine in the cytosol. UNGSA1, encoded by ABAYE1587.
- H2O + UDP-3-O-(3-hydroxytetradecanoyl)-N-acetylglucosamine -> Acetate + UDP-3-O-(3-hydroxytetradecanoyl)-D-glucosamine in the cytosol. UDP-3-O-acetylglucosamine deacetylase (EC 3.5.1.108), encoded by ABAYE0154.
- Tetradecanoyl-ACP + UDP-3-O-(3-hydroxytetradecanoyl)-D-glucosamine -> Acyl carrier protein + H+ + UDP-2,3-bis(3-hydroxytetradecanoyl)glucosamine in the cytosol. UNGSA2, encoded by ABAYE1585.
- 2,3-Bis(3-hydroxytetradecanoyl)-beta-D-glucosaminyl 1-phosphate + UDP-2,3-bis(3-hydroxytetradecanoyl)glucosamine -> H+ + Lipid A Disaccharide + UDP C9H11N2O12P2 in the cytosol. Lipid A disaccaride synthase (EC 2.4.1.182), encoded by ABAYE1983.
- ATP C10H12N5O13P3 + Lipid A Disaccharide -> ADP C10H12N5O10P2 + H+ + 2,3,2'3'-Tetrakis(beta-hydroxymyristoyl)-D-glucosaminyl-1,6-beta-D-glucosamine 1,4'-bisphosphate in the cytosol. Tetraacyldisaccharide 4'kinase (EC 2.7.1.130), encoded by ABAYE2077.
- H2O + UDP-2,3-bis(3-hydroxytetradecanoyl)glucosamine -> H+ + 2,3-Bis(3-hydroxytetradecanoyl)-beta-D-glucosaminyl 1-phosphate + UMP C9H11N2O9P in the cytosol. UDDH23, encoded by ABAYE1453.
- KDO2-(lauroyl)-lipid4 + Tetradecanoyl-ACP -> Acyl carrier protein + KDO(2)-lipid IV(A) in the cytosol. LAULKD, encoded by ABAYE0885 or ABAYE3343.